AGORA 1.03 Bacteroides xylanisolvens XB1A: Starch and sucrose metabolism
Organism: Bacteroides xylanisolvens XB1A
15 reactions and 26 genes.

- Maltose + maltotriose -> D-glucose + Maltotetraose in the cytosol. Amylomaltase (maltotriose) (EC 2.4.1.25), encoded by 657309.4.peg.4717.
- Water + alpha-Methyl-D-glucoside <-> D-glucose + methanol in the cytosol. beta-glucosidase (methyl-alpha-D-glucoside), encoded by 657309.4.peg.1368 or 657309.4.peg.1698 or 657309.4.peg.1717 or 657309.4.peg.3454 or (657309.4.peg.810 and 657309.4.peg.811 and 657309.4.peg.812) or 657309.4.peg.972.
- Water + beta-Methylglucoside <-> D-glucose + methanol in the cytosol. beta-glucosidase, encoded by 657309.4.peg.1368 or 657309.4.peg.1698 or 657309.4.peg.1717 or 657309.4.peg.3454 or (657309.4.peg.810 and 657309.4.peg.811 and 657309.4.peg.812) or 657309.4.peg.972.
- Maltose + hydrogenphosphate <-> beta D-Glucose 1-phosphate + D-glucose in the cytosol. Maltose phosphorylase, encoded by 657309.4.peg.862.
- hydrogenphosphate + Trehalose <-> beta D-Glucose 1-phosphate + D-glucose in the cytosol. alpha,alpha-Trehalose:orthophosphate beta-D-glucosyltransferase, encoded by 657309.4.peg.862.
- Maltose + Maltotetraose -> D-glucose + maltopentaose in the cytosol. Amylomaltase (maltotetraose) (EC 2.4.1.25), encoded by 657309.4.peg.4717.
- Maltose + maltopentaose -> D-glucose + Maltohexaose in the cytosol. Amylomaltase (maltopentaose) (EC 2.4.1.25), encoded by 657309.4.peg.4717.
- Maltose + Maltohexaose -> D-glucose + maltoheptaose in the cytosol. Amylomaltase (maltohexaose) (EC 2.4.1.25), encoded by 657309.4.peg.4717.
- cellobiose + Water -> 2 D-glucose in the cytosol. 1,4-beta-D-Glucan glucohydrolase (EC 3.2.1.21, 3.2.1.74), encoded by 657309.4.peg.1368 or 657309.4.peg.1698 or 657309.4.peg.1717 or 657309.4.peg.3454 or (657309.4.peg.810 and 657309.4.peg.811 and 657309.4.peg.812) or 657309.4.peg.972.
- cellobiose + Water <-> 2 beta D-glucose in the cytosol. 1,4-beta-D-Glucan glucohydrolase, reversible, encoded by 657309.4.peg.1368 or 657309.4.peg.1588 or (657309.4.peg.1651 and 657309.4.peg.1652) or 657309.4.peg.1698 or 657309.4.peg.1717 or 657309.4.peg.3454 or 657309.4.peg.690 or 657309.4.peg.762 or (657309.4.peg.810 and 657309.4.peg.811 and 657309.4.peg.812) or (657309.4.peg.972 and 657309.4.peg.973).
- Water + Sucrose 6-phosphate -> D-Fructose + D-Glucose 6-phosphate in the cytosol. beta-fructofuranosidase (EC 3.2.1.26), encoded by 657309.4.peg.210.
- Glycogen + proton + hydrogenphosphate <-> D-Glucose 1-phosphate + glycogen(n-1) in the cytosol. Glycogen phosphorylase, encoded by 657309.4.peg.10.
- Water + Maltose -> 2 D-glucose in the cytosol. Alpha-Glucosidase (EC 3.2.1.20), encoded by 657309.4.peg.1904 or 657309.4.peg.3817 or 657309.4.peg.588 or 657309.4.peg.760 or 657309.4.peg.855.
- Acetyl-CoA + Maltose <-> Acetyl-maltose + Coenzyme A in the cytosol. maltose O-acetyltransferase (EC 2.3.1.79), encoded by 657309.4.peg.3357 or 657309.4.peg.3740 or 657309.4.peg.384.
- Water + Trehalose -> 2 D-glucose in the cytosol. Alpha, Alpha-Trehalase (EC 3.2.1.28), no gene assigned.